One subsystem of blankName (saracardoso/Metabolic_Models), a genome-scale metabolic model of Homo sapiens: 19 reactions and 16 genes.

- FAD + linoleoyl-CoA => FADH2 + trans,cis,cis-2,9,12-octadecatrienoyl-CoA in the mitochondria. MAR03275 (EC 1.3.8.7, 1.3.8.8, 1.3.8.9, 1.3.99.-), encoded by ACADVL or ACADL or ACADM or ACAD9. PMID 8973539, 10407780, 11356167.
- H2O + trans,cis,cis-2,9,12-octadecatrienoyl-CoA => (3S)-3-hydroxylinoleoyl-CoA in the mitochondria. MAR03277 (EC 4.2.1.17), encoded by HADHA and EHHADH and ECHS1. PMID 9920399, 10407780, 7923814, 9568246.
- (3S)-3-hydroxylinoleoyl-CoA + NAD+ => 3-oxolinoleoyl-CoA + H+ + NADH in the mitochondria. MAR03278 (EC 1.1.1.35, 1.1.1.211), encoded by HSD17B10 and HADHA and HADH. PMID 7846063.
- 3-oxolinoleoyl-CoA + CoA => acetyl-CoA + cis,cis-palmito-7,10-dienoyl-CoA in the mitochondria. MAR03279 (EC 2.3.1.16, 1.1.1.211), encoded by HADHA and HADHB and ACAA2. PMID 10407780, 9920399, 7923814, 9568246.
- cis,cis-palmito-7,10-dienoyl-CoA + FAD => FADH2 + trans,cis,cis-2,7,10-hexadecatrienoyl-CoA in the mitochondria. MAR03280 (EC 1.3.8.7, 1.3.8.8, 1.3.8.9, 1.3.99.-), encoded by ACADVL or ACADL or ACADM or ACAD9. PMID 8973539, 10407780, 11356167.
- H2O + trans,cis,cis-2,7,10-hexadecatrienoyl-CoA => (3S)-3-hydroxy-cis,cis-palmito-7,10-dienoyl-CoA in the mitochondria. MAR03281 (EC 4.2.1.17), encoded by HADHA and EHHADH and ECHS1. PMID 9920399, 9568246, 7923814, 10407780, 7775433, 10407780.
- (3S)-3-hydroxy-cis,cis-palmito-7,10-dienoyl-CoA + NAD+ => 3-oxo-cis,cis-7,10-hexadecadienoyl-CoA + H+ + NADH in the mitochondria. MAR03282 (EC 1.1.1.35, 1.1.1.211), encoded by HSD17B10 and HADHA and HADH. PMID 10407780, 7775433.
- 3-oxo-cis,cis-7,10-hexadecadienoyl-CoA + CoA => acetyl-CoA + cis,cis-myristo-5,8-dienoyl-CoA in the mitochondria. MAR03283 (EC 2.3.1.16, 1.1.1.211), encoded by HADHA and HADHB and ACAA2. PMID 10407780, 9568246, 7923814, 9920399, 7775433, 10407780.
- cis,cis-myristo-5,8-dienoyl-CoA + FAD => FADH2 + trans-2-cis,cis-5,8-tetradecatrienoyl-CoA in the mitochondria. MAR03284 (EC 1.3.8.7, 1.3.8.8, 1.3.8.9, 1.3.99.-), encoded by ACADVL or ACADL or ACADM or ACAD9. PMID 8973539, 10407780, 11356167.
- H2O + trans-2-cis,cis-5,8-tetradecatrienoyl-CoA => 3(S)-hydroxy-(5Z,8Z)-tetradecadienoyl-CoA in the mitochondria. MAR03285 (EC 4.2.1.17), encoded by HADHA and EHHADH and ECHS1.
- 3(S)-hydroxy-(5Z,8Z)-tetradecadienoyl-CoA + NAD+ => 3-oxo-cis,cis-5,8-tetradecadienoyl-CoA + H+ + NADH in the mitochondria. MAR03286 (EC 1.1.1.35, 1.1.1.211), encoded by HSD17B10 and HADHA and HADH.
- 3-oxo-cis,cis-5,8-tetradecadienoyl-CoA + CoA => acetyl-CoA + cis,cis-3,6-dodecadienoyl-CoA in the mitochondria. MAR03287 (EC 2.3.1.16, 1.1.1.211), encoded by HADHA and HADHB and ACAA2.
- cis,cis-3,6-dodecadienoyl-CoA => trans,cis-lauro-2,6-dienoyl-CoA in the mitochondria. MAR03288 (EC 5.3.3.8, 5.3.3.-), encoded by ECH1 or ECI1 or ECI2 or EHHADH. PMID 10407780.
- H2O + trans,cis-lauro-2,6-dienoyl-CoA => (3S)-3-hydroxydodec-cis-6-enoyl-CoA in the mitochondria. MAR03290 (EC 4.2.1.17), encoded by HADHA and EHHADH and ECHS1. PMID 9920399, 10407780, 7923814, 9568246.
- (3S)-3-hydroxydodec-cis-6-enoyl-CoA + NAD+ => 3-oxolaur-6-cis-enoyl-CoA + H+ + NADH in the mitochondria. MAR03292 (EC 1.1.1.35, 1.1.1.211), encoded by HSD17B10 and HADHA and HADH.
- 3-oxolaur-6-cis-enoyl-CoA + CoA => 4-cis-decenoyl-CoA + acetyl-CoA in the mitochondria. MAR03293 (EC 2.3.1.16, 1.1.1.211), encoded by HADHA and HADHB and ACAA2. PMID 7923814, 9920399, 10407780, 9568246.
- 4-cis-decenoyl-CoA + FAD => 2-trans-4-cis-decadienoyl-CoA + FADH2 in the mitochondria. MAR03294 (EC 1.3.8.7, 1.3.8.8, 1.3.8.9, 1.3.99.-), encoded by ACADVL or ACADL or ACADM or ACAD9. PMID 8973539, 10407780, 11356167.
- 2-trans-4-cis-decadienoyl-CoA + H+ + NADH => NAD+ + trans-3-decenoyl-CoA in the mitochondria. MAR03296 (EC 1.3.1.34), encoded by DECR1 or DECR2. PMID 7775433, 11356164.
- (2E)-decenoyl-CoA <=> trans-3-decenoyl-CoA in the mitochondria. MAR03298 (EC 5.3.3.8), encoded by ECI1 or ECI2. PMID 11356164, 7775433.

Subsystem: Beta oxidation of di-unsaturated fatty acids (n-6) (mitochondrial)